# Fatty acid biosynthesis - Helicobacter pylori oki898
KEGG pathway hpyj00061
Organism: Helicobacter pylori oki898 (Prokaryotes > Bacteria > Campylobacterota > Helicobacter)
Derived from the reference map by orthology, which does not show that the pathway is active here.
Only part of this genome's gene assignments is listed here.
Class: Metabolism > Lipid metabolism

## Fatty acid biosynthesis, elongation (module M00083, complete in this genome)
Step 1: Acetyl-[acyl-carrier protein] + Malonyl-[acyl-carrier protein] => Acetoacetyl-[acp]. Acetyl-[acyl-carrier protein] + Malonyl-[acyl-carrier protein] <=> Acetoacetyl-[acp] + CO2 + Acyl-carrier protein (R04355, EC 2.3.1.179). Catalysed by 3-oxoacyl-[acyl-carrier-protein] synthase II: HPOKI898_04230.
Step 2: Acetoacetyl-[acp] <=> (3R)-3-Hydroxybutanoyl-[acyl-carrier protein]. (3R)-3-Hydroxybutanoyl-[acyl-carrier protein] + NADP+ <=> Acetoacetyl-[acp] + NADPH + H+ (R04533, EC 1.1.1.100). Catalysed by 3-oxoacyl-[acyl-carrier protein] reductase: HPOKI898_04215.
Step 3: (3R)-3-Hydroxybutanoyl-[acyl-carrier protein] <=> But-2-enoyl-[acyl-carrier protein]. (3R)-3-Hydroxybutanoyl-[acyl-carrier protein] <=> But-2-enoyl-[acyl-carrier protein] + H2O (R04428, EC 4.2.1.59). Catalysed by 3-hydroxyacyl-[acyl-carrier-protein] dehydratase: HPOKI898_00410.
Step 4: But-2-enoyl-[acyl-carrier protein] <=> Butyryl-[acp]. Butyryl-[acp] + NAD+ <=> But-2-enoyl-[acyl-carrier protein] + NADH + H+ (R04429, EC 1.3.1.9). Catalysed by enoyl-[acyl-carrier protein] reductase I: HPOKI898_01275. Alternatively: Butyryl-[acp] + NADP+ <=> But-2-enoyl-[acyl-carrier protein] + NADPH + H+ (R04430, EC 1.3.1.10). Catalysed by enoyl-[acyl-carrier protein] reductase I: HPOKI898_01275.
Step 5: Butyryl-[acp] + Malonyl-[acyl-carrier protein] => 3-Oxohexanoyl-[acp]. Butyryl-[acp] + Malonyl-[acyl-carrier protein] <=> 3-Oxohexanoyl-[acp] + CO2 + Acyl-carrier protein (R04952, EC 2.3.1.179). Catalysed by 3-oxoacyl-[acyl-carrier-protein] synthase II: HPOKI898_04230.
Step 6: 3-Oxohexanoyl-[acp] <=> (3R)-3-Hydroxyhexanoyl-[acyl-carrier protein]. (3R)-3-Hydroxyhexanoyl-[acyl-carrier protein] + NADP+ <=> 3-Oxohexanoyl-[acp] + NADPH + H+ (R04953, EC 1.1.1.100). Catalysed by 3-oxoacyl-[acyl-carrier protein] reductase: HPOKI898_04215.
Step 7: (3R)-3-Hydroxyhexanoyl-[acyl-carrier protein] <=> trans-Hex-2-enoyl-[acp]. (3R)-3-Hydroxyhexanoyl-[acyl-carrier protein] <=> trans-Hex-2-enoyl-[acp] + H2O (R04954, EC 4.2.1.59). Catalysed by 3-hydroxyacyl-[acyl-carrier-protein] dehydratase: HPOKI898_00410.
Step 8: trans-Hex-2-enoyl-[acp] <=> Hexanoyl-[acp]. Hexanoyl-[acp] + NAD+ <=> trans-Hex-2-enoyl-[acp] + NADH + H+ (R04955, EC 1.3.1.9). Catalysed by enoyl-[acyl-carrier protein] reductase I: HPOKI898_01275. Alternatively: Hexanoyl-[acp] + NADP+ <=> trans-Hex-2-enoyl-[acp] + NADPH + H+ (R04956, EC 1.3.1.10). Catalysed by enoyl-[acyl-carrier protein] reductase I: HPOKI898_01275.
Step 9: Hexanoyl-[acp] + Malonyl-[acyl-carrier protein] => 3-Oxooctanoyl-[acp]. Hexanoyl-[acp] + Malonyl-[acyl-carrier protein] <=> 3-Oxooctanoyl-[acp] + CO2 + Acyl-carrier protein (R04957, EC 2.3.1.179). Catalysed by 3-oxoacyl-[acyl-carrier-protein] synthase II: HPOKI898_04230.
Step 10: 3-Oxooctanoyl-[acp] <=> (3R)-3-Hydroxyoctanoyl-[acyl-carrier protein]. (3R)-3-Hydroxyoctanoyl-[acyl-carrier protein] + NADP+ <=> 3-Oxooctanoyl-[acp] + NADPH + H+ (R04536, EC 1.1.1.100). Catalysed by 3-oxoacyl-[acyl-carrier protein] reductase: HPOKI898_04215.
Step 11: (3R)-3-Hydroxyoctanoyl-[acyl-carrier protein] <=> trans-Oct-2-enoyl-[acp]. (3R)-3-Hydroxyoctanoyl-[acyl-carrier protein] <=> trans-Oct-2-enoyl-[acp] + H2O (R04537, EC 4.2.1.59). Catalysed by 3-hydroxyacyl-[acyl-carrier-protein] dehydratase: HPOKI898_00410.
Step 12: trans-Oct-2-enoyl-[acp] <=> Octanoyl-[acp]. Octanoyl-[acp] + NAD+ <=> trans-Oct-2-enoyl-[acp] + NADH + H+ (R04958, EC 1.3.1.9). Catalysed by enoyl-[acyl-carrier protein] reductase I: HPOKI898_01275. Alternatively: Octanoyl-[acp] + NADP+ <=> trans-Oct-2-enoyl-[acp] + NADPH + H+ (R04959, EC 1.3.1.10). Catalysed by enoyl-[acyl-carrier protein] reductase I: HPOKI898_01275.
Step 13: Octanoyl-[acp] + Malonyl-[acyl-carrier protein] => 3-Oxodecanoyl-[acp]. Octanoyl-[acp] + Malonyl-[acyl-carrier protein] <=> 3-Oxodecanoyl-[acp] + CO2 + Acyl-carrier protein (R04960, EC 2.3.1.179). Catalysed by 3-oxoacyl-[acyl-carrier-protein] synthase II: HPOKI898_04230.
Step 14: 3-Oxodecanoyl-[acp] <=> (3R)-3-Hydroxydecanoyl-[acyl-carrier protein]. (3R)-3-Hydroxydecanoyl-[acyl-carrier protein] + NADP+ <=> 3-Oxodecanoyl-[acp] + NADPH (R04534, EC 1.1.1.100). Catalysed by 3-oxoacyl-[acyl-carrier protein] reductase: HPOKI898_04215.
Step 15: (3R)-3-Hydroxydecanoyl-[acyl-carrier protein] <=> trans-Dec-2-enoyl-[acp]. (3R)-3-Hydroxydecanoyl-[acyl-carrier protein] <=> trans-Dec-2-enoyl-[acp] + H2O (R04535, EC 4.2.1.59). Catalysed by 3-hydroxyacyl-[acyl-carrier-protein] dehydratase: HPOKI898_00410.
Step 16: trans-Dec-2-enoyl-[acp] <=> Decanoyl-[acp]. Decanoyl-[acp] + NAD+ <=> trans-Dec-2-enoyl-[acp] + NADH + H+ (R04961, EC 1.3.1.9). Catalysed by enoyl-[acyl-carrier protein] reductase I: HPOKI898_01275. Alternatively: Decanoyl-[acp] + NADP+ <=> trans-Dec-2-enoyl-[acp] + NADPH + H+ (R04962, EC 1.3.1.10). Catalysed by enoyl-[acyl-carrier protein] reductase I: HPOKI898_01275.
Step 17: Decanoyl-[acp] + Malonyl-[acyl-carrier protein] => 3-Oxododecanoyl-[acp]. Decanoyl-[acp] + Malonyl-[acyl-carrier protein] <=> 3-Oxododecanoyl-[acp] + CO2 + Acyl-carrier protein (R04963, EC 2.3.1.179). Catalysed by 3-oxoacyl-[acyl-carrier-protein] synthase II: HPOKI898_04230.
Step 18: 3-Oxododecanoyl-[acp] <=> (3R)-3-Hydroxydodecanoyl-[acyl-carrier protein]. (3R)-3-Hydroxydodecanoyl-[acyl-carrier protein] + NADP+ <=> 3-Oxododecanoyl-[acp] + NADPH + H+ (R04964, EC 1.1.1.100). Catalysed by 3-oxoacyl-[acyl-carrier protein] reductase: HPOKI898_04215.
Step 19: (3R)-3-Hydroxydodecanoyl-[acyl-carrier protein] <=> trans-Dodec-2-enoyl-[acp]. (3R)-3-Hydroxydodecanoyl-[acyl-carrier protein] <=> trans-Dodec-2-enoyl-[acp] + H2O (R04965, EC 4.2.1.59). Catalysed by 3-hydroxyacyl-[acyl-carrier-protein] dehydratase: HPOKI898_00410.
Step 20: trans-Dodec-2-enoyl-[acp] <=> Dodecanoyl-[acyl-carrier protein]. Dodecanoyl-[acyl-carrier protein] + NAD+ <=> trans-Dodec-2-enoyl-[acp] + NADH + H+ (R04724, EC 1.3.1.9). Catalysed by enoyl-[acyl-carrier protein] reductase I: HPOKI898_01275. Alternatively: Dodecanoyl-[acyl-carrier protein] + NADP+ <=> trans-Dodec-2-enoyl-[acp] + NADPH + H+ (R04725, EC 1.3.1.10). Catalysed by enoyl-[acyl-carrier protein] reductase I: HPOKI898_01275.
Step 21: Dodecanoyl-[acyl-carrier protein] + Malonyl-[acyl-carrier protein] => 3-Oxotetradecanoyl-[acp]. Dodecanoyl-[acyl-carrier protein] + Malonyl-[acyl-carrier protein] <=> 3-Oxotetradecanoyl-[acp] + CO2 + Acyl-carrier protein (R04726, EC 2.3.1.179). Catalysed by 3-oxoacyl-[acyl-carrier-protein] synthase II: HPOKI898_04230.
Step 22: 3-Oxotetradecanoyl-[acp] <=> (3R)-3-Hydroxytetradecanoyl-[acyl-carrier protein]. (3R)-3-Hydroxytetradecanoyl-[acyl-carrier protein] + NADP+ <=> 3-Oxotetradecanoyl-[acp] + NADPH + H+ (R04566, EC 1.1.1.100). Catalysed by 3-oxoacyl-[acyl-carrier protein] reductase: HPOKI898_04215.
Step 23: (3R)-3-Hydroxytetradecanoyl-[acyl-carrier protein] <=> trans-Tetradec-2-enoyl-[acp]. (3R)-3-Hydroxytetradecanoyl-[acyl-carrier protein] <=> trans-Tetradec-2-enoyl-[acp] + H2O (R04568, EC 4.2.1.59). Catalysed by 3-hydroxyacyl-[acyl-carrier-protein] dehydratase: HPOKI898_00410.
Step 24: trans-Tetradec-2-enoyl-[acp] <=> Tetradecanoyl-[acp]. Tetradecanoyl-[acp] + NAD+ <=> trans-Tetradec-2-enoyl-[acp] + NADH + H+ (R04966, EC 1.3.1.9). Catalysed by enoyl-[acyl-carrier protein] reductase I: HPOKI898_01275. Alternatively: Tetradecanoyl-[acp] + NADP+ <=> trans-Tetradec-2-enoyl-[acp] + NADPH + H+ (R04967, EC 1.3.1.10). Catalysed by enoyl-[acyl-carrier protein] reductase I: HPOKI898_01275.
Step 25: Tetradecanoyl-[acp] + Malonyl-[acyl-carrier protein] => 3-Oxohexadecanoyl-[acp]. Tetradecanoyl-[acp] + Malonyl-[acyl-carrier protein] <=> 3-Oxohexadecanoyl-[acp] + CO2 + Acyl-carrier protein (R04968, EC 2.3.1.179). Catalysed by 3-oxoacyl-[acyl-carrier-protein] synthase II: HPOKI898_04230.
Step 26: 3-Oxohexadecanoyl-[acp] <=> (3R)-3-Hydroxypalmitoyl-[acyl-carrier protein]. (3R)-3-Hydroxypalmitoyl-[acyl-carrier protein] + NADP+ <=> 3-Oxohexadecanoyl-[acp] + NADPH + H+ (R04543, EC 1.1.1.100). Catalysed by 3-oxoacyl-[acyl-carrier protein] reductase: HPOKI898_04215.
Step 27: (3R)-3-Hydroxypalmitoyl-[acyl-carrier protein] <=> trans-Hexadec-2-enoyl-[acp]. (3R)-3-Hydroxypalmitoyl-[acyl-carrier protein] <=> trans-Hexadec-2-enoyl-[acp] + H2O (R04544, EC 4.2.1.59). Catalysed by 3-hydroxyacyl-[acyl-carrier-protein] dehydratase: HPOKI898_00410.
Step 28: trans-Hexadec-2-enoyl-[acp] <=> Hexadecanoyl-[acp]. Hexadecanoyl-[acp] + NAD+ <=> trans-Hexadec-2-enoyl-[acp] + NADH + H+ (R04969, EC 1.3.1.9). Catalysed by enoyl-[acyl-carrier protein] reductase I: HPOKI898_01275. Alternatively: Hexadecanoyl-[acp] + NADP+ <=> trans-Hexadec-2-enoyl-[acp] + NADPH + H+ (R04970, EC 1.3.1.10). Catalysed by enoyl-[acyl-carrier protein] reductase I: HPOKI898_01275.

## Fatty acid biosynthesis, initiation (module M00082, partly present)
Step 1: Acetyl-CoA <=> Malonyl-CoA. ATP + Acetyl-CoA + HCO3- <=> ADP + Orthophosphate + Malonyl-CoA (R00742, EC 6.4.1.2). Catalysed by acetyl-CoA carboxylase carboxyl transferase subunit alpha: HPOKI898_04235; acetyl-CoA carboxylase carboxyl transferase subunit beta: HPOKI898_04990; acetyl-CoA carboxylase biotin carboxyl carrier protein: HPOKI898_05690.
Step 2: Malonyl-CoA => Malonyl-[acyl-carrier protein]. Malonyl-CoA + Acyl-carrier protein <=> CoA + Malonyl-[acyl-carrier protein] (R01626, EC 2.3.1.39). Catalysed by [acyl-carrier-protein] S-malonyltransferase: HPOKI898_00745.
Step 3: From the substrate of step 1: Acetyl-CoA => Acetyl-[acyl-carrier protein]. Reaction R01624.
Step 4: Acetyl-[acyl-carrier protein] + Malonyl-[acyl-carrier protein] => Acetoacetyl-[acp]. Reaction R04355 (HPOKI898_04230), as in step 1 of module M00083.
Alternative to steps 3-4: Acetyl-CoA + Malonyl-[acyl-carrier protein] => Acetoacetyl-[acp]. Acetyl-CoA + Malonyl-[acyl-carrier protein] <=> Acetoacetyl-[acp] + CoA + CO2 (R10707, EC 2.3.1.180). Catalysed by 3-oxoacyl-[acyl-carrier-protein] synthase III: HPOKI898_01310.

## Further reactions
Acyl-[acyl-carrier protein] + Malonyl-[acyl-carrier protein] => 3-Oxoacyl-[acyl-carrier protein]. Acyl-[acyl-carrier protein] + Malonyl-[acyl-carrier protein] <=> 3-Oxoacyl-[acyl-carrier protein] + CO2 + Acyl-carrier protein (R02768, EC 2.3.1.179). Catalysed by 3-oxoacyl-[acyl-carrier-protein] synthase II: HPOKI898_04230.
3-Oxoacyl-[acyl-carrier protein] <=> (3R)-3-Hydroxyacyl-[acyl-carrier protein]. (3R)-3-Hydroxyacyl-[acyl-carrier protein] + NADP+ <=> 3-Oxoacyl-[acyl-carrier protein] + NADPH + H+ (R02767, EC 1.1.1.100). Catalysed by 3-oxoacyl-[acyl-carrier protein] reductase: HPOKI898_04215.
(3R)-3-Hydroxyacyl-[acyl-carrier protein] <=> trans-2,3-Dehydroacyl-[acyl-carrier protein]. (3R)-3-Hydroxyacyl-[acyl-carrier protein] <=> trans-2,3-Dehydroacyl-[acyl-carrier protein] + H2O (R10208, EC 4.2.1.59). Catalysed by 3-hydroxyacyl-[acyl-carrier-protein] dehydratase: HPOKI898_00410.
trans-2,3-Dehydroacyl-[acyl-carrier protein] <=> Acyl-[acyl-carrier protein]. Acyl-[acyl-carrier protein] + NAD+ <=> trans-2,3-Dehydroacyl-[acyl-carrier protein] + NADH + H+ (R01403, EC 1.3.1.9). Catalysed by enoyl-[acyl-carrier protein] reductase I: HPOKI898_01275.
trans-2,3-Dehydroacyl-[acyl-carrier protein] <=> Acyl-[acyl-carrier protein]. Acyl-[acyl-carrier protein] + NADP+ <=> trans-2,3-Dehydroacyl-[acyl-carrier protein] + NADPH + H+ (R01404, EC 1.3.1.10). Catalysed by enoyl-[acyl-carrier protein] reductase I: HPOKI898_01275.
Hexadecanoyl-[acp] + Malonyl-[acyl-carrier protein] => 3-Oxostearoyl-[acp]. Hexadecanoyl-[acp] + Malonyl-[acyl-carrier protein] <=> 3-Oxostearoyl-[acp] + Acyl-carrier protein + CO2 (R07762, EC 2.3.1.179). Catalysed by 3-oxoacyl-[acyl-carrier-protein] synthase II: HPOKI898_04230.
3-Oxostearoyl-[acp] <=> (3R)-3-Hydroxyoctadecanoyl-[acyl-carrier protein]. 3-Oxostearoyl-[acp] + NADPH + H+ <=> (3R)-3-Hydroxyoctadecanoyl-[acyl-carrier protein] + NADP+ (R07763, EC 1.1.1.100). Catalysed by 3-oxoacyl-[acyl-carrier protein] reductase: HPOKI898_04215.
(3R)-3-Hydroxyoctadecanoyl-[acyl-carrier protein] <=> (2E)-Octadecenoyl-[acp]. (3R)-3-Hydroxyoctadecanoyl-[acyl-carrier protein] <=> (2E)-Octadecenoyl-[acp] + H2O (R07764, EC 2.3.1.-, 4.2.1.-). Catalysed by 3-hydroxyacyl-[acyl-carrier-protein] dehydratase: HPOKI898_00410.
(2E)-Octadecenoyl-[acp] <=> Octadecanoyl-[acyl-carrier protein]. (2E)-Octadecenoyl-[acp] + NADH + H+ <=> Octadecanoyl-[acyl-carrier protein] + NAD+ (R07765, EC 1.3.1.9). Catalysed by enoyl-[acyl-carrier protein] reductase I: HPOKI898_01275.

## Modules complete in this genome
Fatty acid biosynthesis, elongation (M00083)
